One subsystem of Listeria monocytogenes EGD-e SEED model (ModelSEED/ProjectNotebooks), a genome-scale metabolic model of Listeria monocytogenes EGD: 5 reactions and 5 genes.

- ATP + L-Glutamate + H+ ⇌ ADP + L-Glutamyl 5-phosphate in the cytosol. ATP:L-glutamate 5-phosphotransferase (EC 2.7.2.11), encoded by peg.1252.
- NADPH + L-Glutamyl 5-phosphate → NADP + Phosphate + L-Glutamate5-semialdehyde in the cytosol. L-Glutamate-5-semialdehyde:NADP+ 5-oxidoreductase (phosphorylationg) (EC 1.2.1.41), encoded by peg.1251.
- NAD + L-Proline ⇌ NADH + H+ + 1-Pyrroline-5-carboxylate in the cytosol. L-Proline:NAD+ 5-oxidoreductase (EC 1.5.1.2), encoded by peg.1379 or peg.393.
- NADP + L-Proline ⇌ NADPH + H+ + 1-Pyrroline-5-carboxylate in the cytosol. L-Proline:NADP+ 5-oxidoreductase (EC 1.5.1.2), encoded by peg.1379 or peg.393.
- H2O + NADP + L-Glutamate ⇌ NADPH + NH3 + 2-Oxoglutarate + H+ in the cytosol. L-Glutamate:NADP+ oxidoreductase (deaminating) (EC 1.4.1.3), encoded by peg.555.

Genes: peg.1252, peg.1379, peg.393, peg.1251, peg.555

Subsystem: Proline Synthesis